alpha-Linolenic acid metabolism in Anaeromyxobacter dehalogenans (strain 2CP-C)
Subsystem of Path2Models BMID000000141578, a genome-scale metabolic model of Anaeromyxobacter dehalogenans (strain 2CP-C). It holds 9 reactions and 11 genes.
The model assigns no subsystems; reactions are grouped by the KEGG pathway of their KEGG reaction, so a group may be only a fragment of its pathway. Arrows are two-way because the pipeline did not curate directions.

- CoA + OPC4-3-ketoacyl-CoA <-> acetyl-CoA(4-) + jasmonoyl-CoA in the intracellular. R07899 (EC 2.3.1.16), encoded by Adeh_0359 or Adeh_0407 or MetaCyc_GI2Z_362_MONOMER or MetaCyc_GI2Z_410_MONOMER.
- CoA + OPC6-3-ketoacyl-CoA <-> acetyl-CoA(4-) + OPC4-CoA in the intracellular. R07895 (EC 2.3.1.16), encoded by Adeh_0359 or Adeh_0407 or MetaCyc_GI2Z_362_MONOMER or MetaCyc_GI2Z_410_MONOMER.
- CoA + OPC8-3-ketoacyl-CoA <-> acetyl-CoA(4-) + OPC6-CoA in the intracellular. R07891 (EC 2.3.1.16), encoded by Adeh_0359 or Adeh_0407 or MetaCyc_GI2Z_362_MONOMER or MetaCyc_GI2Z_410_MONOMER.
- H(+) + NADH(2-) + OPC6-3-ketoacyl-CoA <-> OPC6-3-hydroxyacyl-CoA + NAD(+) in the intracellular. R07894 (EC 1.1.1.211, 1.1.1.35), encoded by MetaCyc_GI2Z_361_MONOMER or MetaCyc_GI2Z_411_MONOMER or MetaCyc_GI2Z_1691_MONOMER.
- H2O + OPC6-trans-2-enoyl-CoA <-> OPC6-3-hydroxyacyl-CoA in the intracellular. R07893 (EC 4.2.1.17, 4.2.1.74), encoded by MetaCyc_GI2Z_3797_MONOMER or MetaCyc_GI2Z_1669_MONOMER or MetaCyc_GI2Z_1690_MONOMER or MetaCyc_GI2Z_1881_MONOMER.
- H(+) + NADH(2-) + OPC8-3-ketoacyl-CoA <-> OPC8-3-hydroxyacyl-CoA + NAD(+) in the intracellular. R07890 (EC 1.1.1.211, 1.1.1.35), encoded by MetaCyc_GI2Z_361_MONOMER or MetaCyc_GI2Z_411_MONOMER or MetaCyc_GI2Z_1691_MONOMER.
- H2O + OPC8-trans-2-enoyl-CoA <-> OPC8-3-hydroxyacyl-CoA in the intracellular. R07889 (EC 4.2.1.17, 4.2.1.74), encoded by MetaCyc_GI2Z_3797_MONOMER or MetaCyc_GI2Z_1669_MONOMER or MetaCyc_GI2Z_1690_MONOMER or MetaCyc_GI2Z_1881_MONOMER.
- H(+) + NADH(2-) + OPC4-3-ketoacyl-CoA <-> OPC4-3-hydroxyacyl-CoA + NAD(+) in the intracellular. R07898 (EC 1.1.1.211, 1.1.1.35), encoded by MetaCyc_GI2Z_361_MONOMER or MetaCyc_GI2Z_411_MONOMER or MetaCyc_GI2Z_1691_MONOMER.
- H2O + OPC4-trans-2-enoyl-CoA <-> OPC4-3-hydroxyacyl-CoA in the intracellular. R07897 (EC 4.2.1.17, 4.2.1.74), encoded by MetaCyc_GI2Z_3797_MONOMER or MetaCyc_GI2Z_1669_MONOMER or MetaCyc_GI2Z_1690_MONOMER or MetaCyc_GI2Z_1881_MONOMER.

Genes: Adeh_0359, Adeh_0407, MetaCyc_GI2Z_362_MONOMER, MetaCyc_GI2Z_410_MONOMER, MetaCyc_GI2Z_361_MONOMER, MetaCyc_GI2Z_411_MONOMER, MetaCyc_GI2Z_1691_MONOMER, MetaCyc_GI2Z_3797_MONOMER, MetaCyc_GI2Z_1669_MONOMER, MetaCyc_GI2Z_1690_MONOMER, MetaCyc_GI2Z_1881_MONOMER